Cardiolipin Biosynthesis CL(18:2(9Z,12Z)/20:5(5Z,8Z,11Z,14Z,17Z)/22:5(4Z,7Z,10Z,13Z,16Z)/22:5(4Z,7Z,10Z,13Z,16Z)) (PW302205)

Organism: Mus musculus
Category: Metabolic
Propagated by homology from PW220157

Summary:
Cardiolipin (CL) is an important component of the inner mitochondrial membrane where it constitutes about 20% of the total lipid composition. It is essential for the optimal function of numerous enzymes that are involved in mitochondrial energy metabolism (Wikipedia). Cardiolipin biosynthesis occurs mainly in the mitochondria, but there also exists an alternative synthesis route for CDP-diacylglycerol that takes place in the endoplasmic reticulum. This second route may supplement this pathway. All membrane-localized enzymes are coloured dark green in the image. First, dihydroxyacetone phosphate (or glycerone phosphate) from glycolysis is used by the cytosolic enzyme glycerol-3-phosphate dehydrogenase [NAD(+)] to synthesize sn-glycerol 3-phosphate. Second, the mitochondrial outer membrane enzyme glycerol-3-phosphate acyltransferase esterifies an acyl-group to the sn-1 position of sn-glycerol 3-phosphate to form 1-acyl-sn-glycerol 3-phosphate (lysophosphatidic acid or LPA). Third, the enzyme 1-acyl-sn-glycerol-3-phosphate acyltransferase converts LPA into phosphatidic acid (PA or 1,2-diacyl-sn-glycerol 3-phosphate) by esterifying an acyl-group to the sn-2 position of the glycerol backbone. PA is then transferred to the inner mitochondrial membrane to continue cardiolipin synthesis. Fourth, magnesium-dependent phosphatidate cytidylyltransferase catalyzes the conversion of PA into CDP-diacylglycerol. Fifth, CDP-diacylglycerol--glycerol-3-phosphate 3-phosphatidyltransferase synthesizes phosphatidylglycerophosphate (PGP). Sixth, phosphatidylglycerophosphatase and protein-tyrosine phosphatase dephosphorylates PGP to form phosphatidylglycerol (PG). Last, cardiolipin synthase catalyzes the synthesis of cardiolipin by transferring a phosphatidyl group from a second CDP-diacylglycerol to PG. It requires a divalent metal cation cofactor.

Reactions among these elements:
1. Dihydroxyacetone phosphate + NADH => Glycerol 3-phosphate + NAD; catalysed by Glycerol-3-phosphate dehydrogenase [NAD(+)], cytoplasmic (Gpd1)
2. CDP-DG(18:2(9Z,12Z)/20:5(5Z,8Z,11Z,14Z,17Z)) + Glycerol 3-phosphate => PGP(18:2(9Z,12Z)/20:5(5Z,8Z,11Z,14Z,17Z)) + Cytidine monophosphate; catalysed by CDP-diacylglycerol--glycerol-3-phosphate 3-phosphatidyltransferase, mitochondrial
3. Linoleoyl-CoA + Glycerol 3-phosphate => Coenzyme A + LysoPA(18:2(9Z,12Z)/0:0); catalysed by Glycerol-3-phosphate acyltransferase (Gpam), glycerol-3-phosphate acyltransferase
4. LysoPA(18:2(9Z,12Z)/0:0) + Eicosapentaenoyl-CoA => Coenzyme A + PA(18:2(9Z,12Z)/20:5(5Z,8Z,11Z,14Z,17Z)); catalysed by 1-Acyl-sn-glycerol-3-phosphate acyltransferase epsilon

Proteins:
Glycerol-3-phosphate dehydrogenase [NAD(+)], cytoplasmic (Gpd1, P13707); Glycerol-3-phosphate dehydrogenase [NAD(+)], cytoplasmic (Gpd1, Q5DTS5); 1-Acyl-sn-glycerol-3-phosphate acyltransferase epsilon (Agpat5, Q9D1E8); 1-acyl-sn-glycerol-3-phosphate acyltransferase epsilon (Agpat5, Q8CGN6); Phosphatidate cytidylyltransferase 2 (Cds2, Q99L43); Phosphatidate cytidylyltransferase 2 (Cds2, Q6NSU1); CDP-diacylglycerol--glycerol-3-phosphate 3-phosphatidyltransferase, mitochondrial (Pgs1, Q8BHF7); CDP-diacylglycerol--glycerol-3-phosphate 3-phosphatidyltransferase, mitochondrial (Pgs1, Q8R4R7); Phosphatidylglycerophosphatase and protein-tyrosine phosphatase 1 (Ptpmt1, Q66GT5); Phosphatidylglycerophosphatase and protein-tyrosine phosphatase 1 (Ptpmt1, Q9D622); Glycerol-3-phosphate acyltransferase; Cardiolipin synthase

Genes in the diagram:
Gpam, Crls1

Metabolites:
CDP-DG(18:2(9Z,12Z)/20:5(5Z,8Z,11Z,14Z,17Z)); CDP-DG(22:5(4Z,7Z,10Z,13Z,16Z)/22:5(4Z,7Z,10Z,13Z,16Z)); Coenzyme A; Cytidine monophosphate; Cytidine triphosphate; Dihydroxyacetone phosphate; Eicosapentaenoyl-CoA; Glycerol 3-phosphate; Hydrogen Ion; Linoleoyl-CoA; LysoPA(18:2(9Z,12Z)/0:0); NAD; NADH; PA(18:2(9Z,12Z)/20:5(5Z,8Z,11Z,14Z,17Z)); PG(16:0/16:0); PGP(18:2(9Z,12Z)/20:5(5Z,8Z,11Z,14Z,17Z)); Phosphate; Pyrophosphate; Water